Metabolic pathways - Sorghum bicolor (sorghum) (part 6 of 13)
KEGG pathway sbi01100
Organism: Sorghum bicolor (sorghum) (Eukaryotes > Plants > Monocots > Grass family)
Projected from a reference pathway through KEGG orthologs, so not all of it need apply to this organism.

Cholesterol biosynthesis, FPP => cholesterol (module M00101, partly present)
(11) 4alpha-Carboxy-5alpha-cholesta-8,24-dien-3beta-ol <=> Zymosterone. Reaction R12404. No gene is listed for this step.
(12) Zymosterone <=> Zymosterol. Reaction R12405. No gene is listed for this step.
(13) Zymosterol <=> 5alpha-Cholest-8-en-3beta-ol. Zymosterol + NADPH + H+ <=> 5alpha-Cholest-8-en-3beta-ol + NADP+ (R07498, EC 1.3.1.72). Catalysed by Delta24-sterol reductase: 110431358, 8056247.
(14) 5alpha-Cholest-8-en-3beta-ol <=> Lathosterol. Lathosterol <=> 5alpha-Cholest-8-en-3beta-ol (R03353, EC 5.3.3.5). Catalysed by cholestenol Delta-isomerase: 8072372, 8085050, 8085052, 8085054.
(15) Lathosterol <=> 7-Dehydrocholesterol. Lathosterol + 2 Ferrocytochrome b5 + Oxygen + 2 H+ <=> 7-Dehydrocholesterol + 2 Ferricytochrome b5 + 2 H2O (R07215, EC 1.14.19.20). Catalysed by Delta7-sterol 5-desaturase: 8061354.
(16) 7-Dehydrocholesterol <=> Cholesterol. Cholesterol + NAD+ <=> 7-Dehydrocholesterol + NADH + H+ (R01451, EC 1.3.1.21). Catalysed by 7-dehydrocholesterol reductase: 8084478. Alternatively: Cholesterol + NADP+ <=> 7-Dehydrocholesterol + NADPH + H+ (R01456, EC 1.3.1.21). Catalysed by 7-dehydrocholesterol reductase: 8084478.

GPI-anchor biosynthesis, core oligosaccharide (module M00065, partly present)
(1) 1-Phosphatidyl-D-myo-inositol <=> (GlcNAc)1 (Ino-P)1. UDP-N-acetyl-D-glucosamine + 1-Phosphatidyl-D-myo-inositol <=> UDP + G00143 (R05916, EC 2.4.1.198). Catalysed by phosphatidylinositol N-acetylglucosaminyltransferase subunit A: 8084598; phosphatidylinositol N-acetylglucosaminyltransferase subunit H: 8078502, 8080930; phosphatidylinositol N-acetylglucosaminyltransferase subunit C: 8072491; phosphatidylinositol N-acetylglucosaminyltransferase subunit Q: 8058803; phosphatidylinositol N-acetylglucosaminyltransferase subunit P: 8073025, 8085875; dolichol phosphate-mannose biosynthesis regulatory protein: 8063579, 8065880.
(2) (GlcNAc)1 (Ino-P)1 <=> (GlcN)1 (Ino-P)1. G00143 + H2O <=> G00144 + Acetate (R05917, EC 3.5.1.89). Catalysed by N-acetylglucosaminylphosphatidylinositol deacetylase: 8073588, 8076469.
(3) (GlcN)1 (Ino-P)1 <=> (GlcN)1 (Ino(acyl)-P)1. G00144 + Palmitoyl-CoA <=> G00145 + CoA (R05918, EC 2.3.-.-). Catalysed by glucosaminylphosphatidylinositol acyltransferase: 8080756.
(4) (GlcN)1 (Ino(acyl)-P)1 <=> (GlcN)1 (Ino(acyl)-P)1 (Man)1. Dolichyl phosphate D-mannose + G00145 <=> Dolichyl phosphate + G00146 (R05919, EC 2.4.1.-). Catalysed by GPI mannosyltransferase 1 subunit M: 8059778; GPI mannosyltransferase 1 subunit X: 8069741.
(5) (GlcN)1 (Ino(acyl)-P)1 (Man)1 <=> (GlcN)1 (Ino(acyl)-P)1 (Man)2. G00146 + Dolichyl phosphate D-mannose <=> G13128 + Dolichyl phosphate (R12350, EC 2.4.1.-). Catalysed by GPI mannosyltransferase 2: 8074978.
(6) (GlcN)1 (Ino(acyl)-P)1 (Man)2 <=> (GlcN)1 (Ino(acyl)-P)1 (Man)2 (EtN)1 (P)1. G13128 + Phosphatidylethanolamine <=> G00148 + 1,2-Diacyl-sn-glycerol (R12351, EC 2.7.-.-). Catalysed by GPI ethanolamine phosphate transferase 1: 8070564.
(7) (GlcN)1 (Ino(acyl)-P)1 (Man)2 (EtN)1 (P)1 <=> (GlcN)1 (Ino(acyl)-P)1 (Man)3 (EtN)1 (P)1. Dolichyl phosphate D-mannose + G00148 <=> Dolichyl phosphate + G00149 (R05922, EC 2.4.1.-). Catalysed by GPI mannosyltransferase 3: 8080103.
(8) (GlcN)1 (Ino(acyl)-P)1 (Man)3 (EtN)1 (P)1 <=> (GlcN)1 (Ino(acyl)-P)1 (Man)3 (EtN)2 (P)2. Phosphatidylethanolamine + G00149 <=> 1,2-Diacyl-sn-glycerol + G13044 (R08107, EC 2.7.-.-). Catalysed by GPI ethanolamine phosphate transferase 2/3 subunit F: 8085693; GPI ethanolamine phosphate transferase 3 subunit O: 8085801.
(9) (GlcN)1 (Ino(acyl)-P)1 (Man)3 (EtN)2 (P)2 <=> (GlcN)1 (Ino(acyl)-P)1 (Man)3 (EtN)3 (P)3. Phosphatidylethanolamine + G13044 <=> 1,2-Diacyl-sn-glycerol + G13152 (R12702, EC 2.7.-.-). Catalysed by GPI ethanolamine phosphate transferase 2/3 subunit F: 8085693; ethanolamine phosphate transferase 2 subunit G: 8081945.

Pimeloyl-ACP biosynthesis, BioC-BioH pathway, malonyl-ACP => pimeloyl-ACP (module M00572, partly present)
(1) Malonyl-[acyl-carrier protein] <=> Malonyl-[acp] methyl ester. Reaction R09543. No gene is listed for this step.
(2) Malonyl-[acp] methyl ester <=> 3-Ketoglutaryl-[acp] methyl ester. Malonyl-[acp] methyl ester + Malonyl-[acyl-carrier protein] <=> 3-Ketoglutaryl-[acp] methyl ester + CO2 + Acyl-carrier protein (R10115, EC 2.3.1.179). Catalysed by 3-oxoacyl-[acyl-carrier-protein] synthase II: 110429614, 8071636, 8072239, 8077306, 8079188.
(3) 3-Ketoglutaryl-[acp] methyl ester <=> 3-Hydroxyglutaryl-[acp] methyl ester. 3-Ketoglutaryl-[acp] methyl ester + NADPH + H+ <=> 3-Hydroxyglutaryl-[acp] methyl ester + NADP+ (R10116, EC 1.1.1.100). Catalysed by 3-oxoacyl-[acyl-carrier protein] reductase: 110429844, 8054561, 8056073, 8058659, 8059284, 8059285, 8059286, 8070046, 8081173, 8082737.
(4) 3-Hydroxyglutaryl-[acp] methyl ester <=> Enoylglutaryl-[acp] methyl ester. 3-Hydroxyglutaryl-[acp] methyl ester <=> Enoylglutaryl-[acp] methyl ester + H2O (R10117, EC 4.2.1.59). Catalysed by 3-hydroxyacyl-[acyl-carrier-protein] dehydratase: 8072168, 8077160.
(5) Enoylglutaryl-[acp] methyl ester <=> Glutaryl-[acp] methyl ester. Enoylglutaryl-[acp] methyl ester + NADPH + H+ <=> Glutaryl-[acp] methyl ester + NADP+ (R10118, EC 1.3.1.10). Catalysed by enoyl-[acyl-carrier protein] reductase I: 110433149, 110437358.
(6) Glutaryl-[acp] methyl ester <=> 3-Ketopimeloyl-[acp] methyl ester. Glutaryl-[acp] methyl ester + Malonyl-[acyl-carrier protein] <=> 3-Ketopimeloyl-[acp] methyl ester + CO2 + Acyl-carrier protein (R10119, EC 2.3.1.179). Catalysed by 3-oxoacyl-[acyl-carrier-protein] synthase II: 110429614, 8071636, 8072239, 8077306, 8079188.
(7) 3-Ketopimeloyl-[acp] methyl ester <=> 3-Hydroxypimeloyl-[acp] methyl ester. 3-Ketopimeloyl-[acp] methyl ester + NADPH + H+ <=> 3-Hydroxypimeloyl-[acp] methyl ester + NADP+ (R10120, EC 1.1.1.100). Catalysed by 3-oxoacyl-[acyl-carrier protein] reductase: 110429844, 8054561, 8056073, 8058659, 8059284, 8059285, 8059286, 8070046, 8081173, 8082737.
(8) 3-Hydroxypimeloyl-[acp] methyl ester <=> Enoylpimeloyl-[acp] methyl ester. 3-Hydroxypimeloyl-[acp] methyl ester <=> Enoylpimeloyl-[acp] methyl ester + H2O (R10121, EC 4.2.1.59). Catalysed by 3-hydroxyacyl-[acyl-carrier-protein] dehydratase: 8072168, 8077160.
(9) Enoylpimeloyl-[acp] methyl ester <=> Pimeloyl-[acyl-carrier protein] methyl ester. Enoylpimeloyl-[acp] methyl ester + NADPH + H+ <=> Pimeloyl-[acyl-carrier protein] methyl ester + NADP+ (R10122, EC 1.3.1.10). Catalysed by enoyl-[acyl-carrier protein] reductase I: 110433149, 110437358.
(10) Pimeloyl-[acyl-carrier protein] methyl ester <=> Pimeloyl-[acyl-carrier protein]. Reaction R09725. No gene is listed for this step.

Heme biosynthesis, bacteria, glutamyl-tRNA => coproporphyrin III => heme (module M00926, partly present)
(1) L-Glutamyl-tRNA(Glu) <=> (S)-4-Amino-5-oxopentanoate. Reaction R04109 (8067086, 8079551), as in step 2 of module M00121.
(2) (S)-4-Amino-5-oxopentanoate <=> 5-Aminolevulinate. Reaction R02272 (110430175), as in step 3 of module M00121.
(3) 5-Aminolevulinate <=> Porphobilinogen. Reaction R00036 (110431267), as in step 4 of module M00121.
(4) Porphobilinogen <=> Hydroxymethylbilane. Reaction R00084 (8076112, 8077172), as in step 5 of module M00121.
(5) Hydroxymethylbilane <=> Uroporphyrinogen III. Reaction R03165 (8057650), as in step 6 of module M00121.
(6) Uroporphyrinogen III <=> Coproporphyrinogen III. Reaction R03197 (8054902, 8082327), as in step 7 of module M00121.
(7) Coproporphyrinogen III <=> Coproporphyrin III. Coproporphyrinogen III + 3 Oxygen <=> Coproporphyrin III + 3 Hydrogen peroxide (R04178, EC 1.3.3.15). Catalysed by protoporphyrinogen/coproporphyrinogen III oxidase: 8073702, 8078135.
(8) Coproporphyrin III <=> Fe-coproporphyrin III. Fe-coproporphyrin III + 2 H+ <=> Coproporphyrin III + Fe2+ (R11329, EC 4.99.1.9). Catalysed by protoporphyrin/coproporphyrin ferrochelatase: 8064288, 8064655, 8085179.
(9) Fe-coproporphyrin III <=> Heme. Reaction R11522. No gene is listed for this step.

KDO2-lipid A biosynthesis, Raetz pathway, LpxL-LpxM type (module M00060, partly present)
(1) UDP-N-acetyl-alpha-D-glucosamine <=> UDP-3-O-(3-hydroxytetradecanoyl)-N-acetylglucosamine. (3R)-3-Hydroxytetradecanoyl-[acyl-carrier protein] + UDP-N-acetyl-alpha-D-glucosamine <=> Acyl-carrier protein + UDP-3-O-(3-hydroxytetradecanoyl)-N-acetylglucosamine (R04567, EC 2.3.1.129). Catalysed by UDP-N-acetylglucosamine acyltransferase: 8069809.
(2) UDP-3-O-(3-hydroxytetradecanoyl)-N-acetylglucosamine <=> UDP-3-O-(3-hydroxytetradecanoyl)-D-glucosamine. UDP-3-O-(3-hydroxytetradecanoyl)-N-acetylglucosamine + H2O <=> UDP-3-O-(3-hydroxytetradecanoyl)-D-glucosamine + Acetate (R04587, EC 3.5.1.108). Catalysed by UDP-3-O-[3-hydroxymyristoyl] N-acetylglucosamine deacetylase: 8085274.
(3) UDP-3-O-(3-hydroxytetradecanoyl)-D-glucosamine <=> UDP-2,3-bis(3-hydroxytetradecanoyl)glucosamine. UDP-3-O-(3-hydroxytetradecanoyl)-D-glucosamine + (3R)-3-Hydroxytetradecanoyl-[acyl-carrier protein] <=> UDP-2,3-bis(3-hydroxytetradecanoyl)glucosamine + Acyl-carrier protein (R04550, EC 2.3.1.191). Catalysed by UDP-3-O-[3-hydroxymyristoyl] glucosamine N-acyltransferase: 8061669.
(4) UDP-2,3-bis(3-hydroxytetradecanoyl)glucosamine <=> Lipid X. Reaction R04549. No gene is listed for this step.
(5) UDP-2,3-bis(3-hydroxytetradecanoyl)glucosamine + Lipid X <=> Lipid A disaccharide. UDP-2,3-bis(3-hydroxytetradecanoyl)glucosamine + Lipid X <=> UDP + Lipid A disaccharide (R04606, EC 2.4.1.182). Catalysed by lipid-A-disaccharide synthase: 8072082.
(6) Lipid A disaccharide <=> 2,3,2'3'-Tetrakis(3-hydroxytetradecanoyl)-D-glucosaminyl-1,6-beta-D-glucosamine 1,4'-bisphosphate. ATP + Lipid A disaccharide <=> ADP + 2,3,2'3'-Tetrakis(3-hydroxytetradecanoyl)-D-glucosaminyl-1,6-beta-D-glucosamine 1,4'-bisphosphate (R04657, EC 2.7.1.130). Catalysed by tetraacyldisaccharide 4'-kinase: 8069740.
(7) 2,3,2'3'-Tetrakis(3-hydroxytetradecanoyl)-D-glucosaminyl-1,6-beta-D-glucosamine 1,4'-bisphosphate <=> 3-Deoxy-D-manno-octulosonyl-lipid IV(A). 2,3,2'3'-Tetrakis(3-hydroxytetradecanoyl)-D-glucosaminyl-1,6-beta-D-glucosamine 1,4'-bisphosphate + CMP-3-deoxy-D-manno-octulosonate <=> 3-Deoxy-D-manno-octulosonyl-lipid IV(A) + CMP (R04658, EC 2.4.99.12). Catalysed by 3-deoxy-D-manno-octulosonic-acid transferase: 8058936.
(8) 3-Deoxy-D-manno-octulosonyl-lipid IV(A) <=> KDO2-lipid IVA. 3-Deoxy-D-manno-octulosonyl-lipid IV(A) + CMP-3-deoxy-D-manno-octulosonate <=> KDO2-lipid IVA + CMP (R05074, EC 2.4.99.13). Catalysed by 3-deoxy-D-manno-octulosonic-acid transferase: 8058936.
(9) KDO2-lipid IVA <=> Lauroyl-KDO2-lipid IV(A). Reaction R05146. No gene is listed for this step.
(10) Lauroyl-KDO2-lipid IV(A) <=> KDO2-lipid A. Reaction R05075. No gene is listed for this step.

Siroheme biosynthesis, glutamyl-tRNA => siroheme (module M00846, partly present)
(1) L-Glutamyl-tRNA(Glu) <=> (S)-4-Amino-5-oxopentanoate. Reaction R04109 (8067086, 8079551), as in step 2 of module M00121.
(2) (S)-4-Amino-5-oxopentanoate <=> 5-Aminolevulinate. Reaction R02272 (110430175), as in step 3 of module M00121.
(3) 5-Aminolevulinate <=> Porphobilinogen. Reaction R00036 (110431267), as in step 4 of module M00121.
(4) Porphobilinogen <=> Hydroxymethylbilane. Reaction R00084 (8076112, 8077172), as in step 5 of module M00121.
(5) Hydroxymethylbilane <=> Uroporphyrinogen III. Reaction R03165 (8057650), as in step 6 of module M00121.
(6) Uroporphyrinogen III <=> Precorrin 2. 2 S-Adenosyl-L-methionine + Uroporphyrinogen III <=> 2 S-Adenosyl-L-homocysteine + Precorrin 2 (R03194, EC 2.1.1.107). Catalysed by uroporphyrin-III C-methyltransferase: 8084878.
(7) Precorrin 2 <=> Sirohydrochlorin. Reaction R03947. No gene is listed for this step.
(8) Sirohydrochlorin <=> Siroheme. Siroheme + 2 H+ <=> Fe2+ + Sirohydrochlorin (R02864, EC 4.99.1.4). Catalysed by sirohydrochlorin ferrochelatase: 8081646.

Adenine ribonucleotide degradation, AMP => Urate (module M00958, partly present)
(1) AMP <=> IMP. AMP + H2O <=> IMP + Ammonia (R00181, EC 3.5.4.6). Catalysed by AMP deaminase: 8083756, 8084990.
(2) IMP <=> Inosine. IMP + H2O <=> Inosine + Orthophosphate (R01126, EC 3.1.3.5). Catalysed by 5'/3'-nucleotidase: 8063690, 8069775.
(3) From the substrate of step 1: AMP <=> Adenosine. AMP + H2O <=> Adenosine + Orthophosphate (R00183, EC 3.1.3.5). Catalysed by 5'/3'-nucleotidase: 8063690, 8069775.
(4) Adenosine <=> Inosine. Reaction R01560. No gene is listed for this step.
(5) Inosine <=> Hypoxanthine. Reaction R01863. No gene is listed for this step.
(6) Hypoxanthine <=> Xanthine. Hypoxanthine + NAD+ + H2O <=> Xanthine + NADH + H+ (R01768, EC 1.17.1.4). Catalysed by xanthine dehydrogenase/oxidase: 110434890. Alternatively: Hypoxanthine + Oxygen + H2O <=> Xanthine + Hydrogen peroxide (R01769, EC 1.17.3.2). Catalysed by xanthine dehydrogenase/oxidase: 110434890.
(7) Xanthine <=> Urate. Xanthine + NAD+ + H2O <=> Urate + NADH + H+ (R02103, EC 1.17.1.4). Catalysed by xanthine dehydrogenase/oxidase: 110434890. Alternatively: Xanthine + H2O + Oxygen <=> Urate + Hydrogen peroxide (R02107, EC 1.17.3.2). Catalysed by xanthine dehydrogenase/oxidase: 110434890.

Ubiquinone biosynthesis, eukaryotes, 4-hydroxybenzoate + polyprenyl-PP => ubiquinone (module M00128, partly present)
(1) 4-Hydroxybenzoate + all-trans-Polyprenyl diphosphate <=> 4-Hydroxy-3-polyprenylbenzoate. all-trans-Polyprenyl diphosphate + 4-Hydroxybenzoate <=> 4-Hydroxy-3-polyprenylbenzoate + Diphosphate (R05000, EC 2.5.1.39). Catalysed by 4-hydroxybenzoate polyprenyltransferase: 8084454.
(2) 4-Hydroxy-3-polyprenylbenzoate <=> 3,4-Dihydroxy-5-polyprenylbenzoate. 4-Hydroxy-3-polyprenylbenzoate + 2 Reduced [2Fe-2S] ferredoxin + Oxygen + 2 H+ <=> 3,4-Dihydroxy-5-polyprenylbenzoate + 2 Oxidized [2Fe-2S] ferredoxin + H2O (R08770, EC 1.14.15.45). Catalysed by 4-hydroxy-3-polyprenylbenzoate 5-hydroxylase / 2-methoxy-6-polyprenylphenol 4-hydroxylase: 8080177.
(3) 3,4-Dihydroxy-5-polyprenylbenzoate <=> 3-Methoxy-4-hydroxy-5-polyprenylbenzoate. 3,4-Dihydroxy-5-polyprenylbenzoate + S-Adenosyl-L-methionine <=> 3-Methoxy-4-hydroxy-5-polyprenylbenzoate + S-Adenosyl-L-homocysteine (R08771, EC 2.1.1.114). Catalysed by polyprenyldihydroxybenzoate methyltransferase / 3-demethylubiquinol 3-O-methyltransferase: 8071329.
(4) 3-Methoxy-4-hydroxy-5-polyprenylbenzoate <=> 2-Polyprenyl-6-methoxyphenol. 3-Methoxy-4-hydroxy-5-polyprenylbenzoate <=> 2-Polyprenyl-6-methoxyphenol + CO2 (R08772, EC 4.1.1.130). Catalysed by 4-hydroxy-3-methoxy-5-polyprenylbenzoate decarboxylase: 8070313.
(5) 2-Polyprenyl-6-methoxyphenol <=> 2-Methoxy-6-all-trans-polyprenyl-1,4-benzoquinol. 2-Polyprenyl-6-methoxyphenol + 2 Reduced [2Fe-2S] ferredoxin + Oxygen + 2 H+ <=> 2-Methoxy-6-all-trans-polyprenyl-1,4-benzoquinol + 2 Oxidized [2Fe-2S] ferredoxin + H2O (R13426, EC 1.14.15.46). Catalysed by 4-hydroxy-3-polyprenylbenzoate 5-hydroxylase / 2-methoxy-6-polyprenylphenol 4-hydroxylase: 8080177.
(6) 2-Methoxy-6-all-trans-polyprenyl-1,4-benzoquinol <=> 5-Methoxy-2-methyl-3-(all-trans-polyprenyl)benzene-1,4-diol. S-Adenosyl-L-methionine + 2-Methoxy-6-all-trans-polyprenyl-1,4-benzoquinol <=> S-Adenosyl-L-homocysteine + 5-Methoxy-2-methyl-3-(all-trans-polyprenyl)benzene-1,4-diol (R09737, EC 2.1.1.201). Catalysed by 2-methoxy-6-polyprenyl-1,4-benzoquinol methylase: 8081356.
(7) 5-Methoxy-2-methyl-3-(all-trans-polyprenyl)benzene-1,4-diol => 2-Polyprenyl-3-methyl-6-methoxy-1,4-benzoquinone. Reaction R13456. No gene is listed for this step.
(8) 2-Polyprenyl-3-methyl-6-methoxy-1,4-benzoquinone <=> 2-Polyprenyl-3-methyl-5-hydroxy-6-methoxy-1,4-benzoquinone. Reaction R13408. No gene is listed for this step.
(9) 2-Polyprenyl-3-methyl-5-hydroxy-6-methoxy-1,4-benzoquinone <=> Ubiquinone. 2-Polyprenyl-3-methyl-5-hydroxy-6-methoxy-1,4-benzoquinone + S-Adenosyl-L-methionine <=> Ubiquinone + S-Adenosyl-L-homocysteine (R08781, EC 2.1.1.64). Catalysed by polyprenyldihydroxybenzoate methyltransferase / 3-demethylubiquinol 3-O-methyltransferase: 8071329.

Castasterone biosynthesis, plants, campesterol => castasterone (module M00371, partly present)
(1) Campesterol <=> 22alpha-Hydroxy-campesterol. Campesterol + Oxygen + [Reduced NADPH---hemoprotein reductase] <=> 22alpha-Hydroxy-campesterol + [Oxidized NADPH---hemoprotein reductase] + H2O (R07445, EC 1.14.14.178). Catalysed by steroid 22S-hydroxylase: 8056846; steroid 22S-hydroxylase: 8055423, 8058684.
(2) 22alpha-Hydroxy-campesterol <=> (22S)-22-Hydroxycampest-4-en-3-one. 22alpha-Hydroxy-campesterol + [Reduced NADPH---hemoprotein reductase] + Oxygen <=> (22S)-22-Hydroxycampest-4-en-3-one + [Oxidized NADPH---hemoprotein reductase] + 2 H2O (R07446, EC 1.14.19.79). Catalysed by 3beta,22alpha-dihydroxysteroid 3-dehydrogenase: 8085636.
(3) (22S)-22-Hydroxycampest-4-en-3-one <=> 22alpha-Hydroxy-5alpha-campestan-3-one. (22S)-22-Hydroxycampest-4-en-3-one + NADPH + H+ <=> 22alpha-Hydroxy-5alpha-campestan-3-one + NADP+ (R07447, EC 1.3.1.22). Catalysed by steroid 5-alpha-reductase: 8058917.
(4) 22alpha-Hydroxy-5alpha-campestan-3-one <=> 3-Dehydro-6-deoxoteasterone. Reaction R07791. No gene is listed for this step.
(5) 3-Dehydro-6-deoxoteasterone <=> 6-Deoxotyphasterol. Reaction R07473. No gene is listed for this step.
(6) 6-Deoxotyphasterol <=> 6-Deoxocastasterone. 6-Deoxotyphasterol + NADPH + H+ + Oxygen <=> 6-Deoxocastasterone + NADP+ + H2O (R07474, EC 1.14.-.-). Catalysed by typhasterol/6-deoxotyphasterol 2alpha-hydroxylase: 8062746, 8062747, 8080997, 8083501.
(7) 6-Deoxocastasterone <=> 6alpha-Hydroxycastasterone. 6-Deoxocastasterone + Oxygen + [Reduced NADPH---hemoprotein reductase] <=> 6alpha-Hydroxycastasterone + H2O + [Oxidized NADPH---hemoprotein reductase] (R07450, EC 1.14.14.179). Catalysed by brassinosteroid 6-oxygenase: 8062533.
(8) 6alpha-Hydroxycastasterone <=> Castasterone. 6alpha-Hydroxycastasterone + Oxygen + [Reduced NADPH---hemoprotein reductase] <=> Castasterone + 2 H2O + [Oxidized NADPH---hemoprotein reductase] (R07451, EC 1.14.14.179). Catalysed by brassinosteroid 6-oxygenase: 8062533.

Malonate semialdehyde pathway, propanoyl-CoA => acetyl-CoA (module M00013, partly present)
(1) Propanoyl-CoA <=> Propenoyl-CoA. Propanoyl-CoA + Oxygen <=> Propenoyl-CoA + Hydrogen peroxide (R12356, EC 1.3.3.6). Catalysed by acyl-CoA oxidase: 110430258, 110430730, 110435557, 8060086, 8065986, 8071215, 8071364, 8075120.
(2) Propenoyl-CoA <=> 3-Hydroxypropionyl-CoA. 3-Hydroxypropionyl-CoA <=> Propenoyl-CoA + H2O (R03045, EC 4.2.1.17). Catalysed by enoyl-CoA hydratase: 8081070.
(3) 3-Hydroxypropionyl-CoA <=> 3-Hydroxypropanoate. 3-Hydroxypropanoate + CoA <=> 3-Hydroxypropionyl-CoA + H2O (R03158, EC 3.1.2.4). Catalysed by 3-hydroxyisobutyryl-CoA hydrolase: 110431231, 8055611, 8058111, 8072081, 8076335, 8086011.
(4) 3-Hydroxypropanoate <=> 3-Oxopropanoate. 3-Hydroxypropanoate + NAD+ <=> 3-Oxopropanoate + NADH + H+ (R01608, EC 1.1.1.59). Catalysed by 3-hydroxyisobutyrate/3-hydroxypropionate dehydrogenase: 110431419.
(5) 3-Oxopropanoate <=> Acetyl-CoA. 3-Oxopropanoate + CoA + NAD+ <=> Acetyl-CoA + CO2 + NADH + H+ (R00705, EC 1.2.1.18, 1.2.1.27). Catalysed by malonate-semialdehyde dehydrogenase (acetylating) / methylmalonate-semialdehyde dehydrogenase: 8075050. Alternatively: 3-Oxopropanoate + CoA + NADP+ <=> Acetyl-CoA + CO2 + NADPH + H+ (R00706, EC 1.2.1.18). Catalysed by malonate-semialdehyde dehydrogenase (acetylating) / methylmalonate-semialdehyde dehydrogenase: 8075050.

Purine degradation, xanthine => urea (module M00546, partly present)
(1) Xanthine <=> Urate. Reaction R02103 (110434890), as in step 7 of module M00958. Alternatively: Reaction R02107 (110434890), as in step 7 of module M00958.
(2) Urate <=> 5-Hydroxyisourate. Urate + Oxygen + H2O <=> 5-Hydroxyisourate + Hydrogen peroxide (R02106, EC 1.7.3.3). Catalysed by urate oxidase: 110433901.
(3) 5-Hydroxyisourate <=> 5-Hydroxy-2-oxo-4-ureido-2,5-dihydro-1H-imidazole-5-carboxylate. 5-Hydroxyisourate + H2O <=> 5-Hydroxy-2-oxo-4-ureido-2,5-dihydro-1H-imidazole-5-carboxylate (R06601, EC 3.5.2.17). Catalysed by 5-hydroxyisourate hydrolase / 2-oxo-4-hydroxy-4-carboxy-5-ureidoimidazoline decarboxylase: 8080457.
(4) 5-Hydroxy-2-oxo-4-ureido-2,5-dihydro-1H-imidazole-5-carboxylate <=> (S)-Allantoin. 5-Hydroxy-2-oxo-4-ureido-2,5-dihydro-1H-imidazole-5-carboxylate <=> (S)-Allantoin + CO2 (R06604, EC 4.1.1.97). Catalysed by 5-hydroxyisourate hydrolase / 2-oxo-4-hydroxy-4-carboxy-5-ureidoimidazoline decarboxylase: 8080457.
(5) (S)-Allantoin <=> Allantoate. Reaction R02425. No gene is listed for this step.
(6) Allantoate <=> Urea. Reaction R02422. No gene is listed for this step.

Ornithine-ammonia cycle (module M00978, partly present)
(1) Ammonia <=> L-Glutamine. ATP + L-Glutamate + Ammonia <=> ADP + Orthophosphate + L-Glutamine (R00253, EC 6.3.1.2). Catalysed by glutamine synthetase: 110431761, 110434374, 110436381, 8056868.
(2) L-Glutamine <=> Carbamoyl phosphate. 2 ATP + L-Glutamine + HCO3- + H2O <=> 2 ADP + Orthophosphate + L-Glutamate + Carbamoyl phosphate (R00575, EC 6.3.5.5). Catalysed by carbamoyl-phosphate synthase large subunit: 8078204; carbamoyl-phosphate synthase small subunit: 8073153.
(3) Carbamoyl phosphate <=> L-Citrulline. Reaction R01398 (8073861), as in step 1 of module M00844.
(4) L-Citrulline <=> N-(L-Arginino)succinate. Reaction R01954 (8086129), as in step 2 of module M00844.
(5) N-(L-Arginino)succinate <=> L-Arginine. Reaction R01086 (8081084), as in step 3 of module M00844.
(6) L-Arginine <=> CO2 + Ammonia. Reaction R13308. No gene is listed for this step.

Ascorbate biosynthesis, animals, glucose-1P => ascorbate (module M00129, partly present)
(1) D-Glucose 1-phosphate <=> UDP-glucose. Reaction R00289 (8077233, 8085210, 8065566, 8061795), as in step 1 of module M00854.
(2) UDP-glucose <=> UDP-glucuronate. Reaction R00286 (110436990, 8054209, 8064517, 8081608), as in step 1 of module M00997.
(3) UDP-glucuronate <=> beta-D-Glucuronoside. Reaction R01383. No gene is listed for this step.
(4) beta-D-Glucuronoside <=> D-Glucuronate. Reaction R01478. No gene is listed for this step.
(5) D-Glucuronate <=> L-Gulonate. L-Gulonate + NADP+ <=> D-Glucuronate + NADPH + H+ (R01481, EC 1.1.1.2). Catalysed by alcohol dehydrogenase (NADP+): 110430313, 8058902, 8060092, 8060093, 8061758, 8061760, 8061761.
(6) L-Gulonate <=> L-Gulono-1,4-lactone. Reaction R02933. No gene is listed for this step.
(7) L-Gulono-1,4-lactone => Ascorbate. L-Gulono-1,4-lactone + Oxygen <=> L-xylo-Hexulonolactone + Hydrogen peroxide (R03184, EC 1.1.3.8). Catalysed by L-gulonolactone oxidase: 8065667, 8068565, 8069704, 8081626. Then: Ascorbate <=> L-xylo-Hexulonolactone (R00647). Non-enzymatic. Alternatively: L-Gulono-1,4-lactone + Oxygen <=> Ascorbate + Hydrogen peroxide (R10053, EC 1.1.3.8). Catalysed by L-gulonolactone oxidase: 8065667, 8068565, 8069704, 8081626.

Pantothenate biosynthesis, valine/L-aspartate => pantothenate (module M00119, partly present)
(1) L-Valine <=> 3-Methyl-2-oxobutanoic acid. Reaction R01214 (110431692, 110431942, 110435962, 8064642), as in step 5 of module M00019.
(2) 3-Methyl-2-oxobutanoic acid <=> 2-Dehydropantoate. 5,10-Methylenetetrahydrofolate + 3-Methyl-2-oxobutanoic acid + H2O <=> Tetrahydrofolate + 2-Dehydropantoate (R01226, EC 2.1.2.11). Catalysed by 3-methyl-2-oxobutanoate hydroxymethyltransferase: 8079471, 8079472, 8079473.
(3) 2-Dehydropantoate <=> (R)-Pantoate. Reaction R02472. No gene is listed for this step.
(4) New starting compound: L-Aspartate <=> beta-Alanine. L-Aspartate <=> beta-Alanine + CO2 (R00489, EC 4.1.1.15). Catalysed by glutamate decarboxylase: 110437016, 8063364, 8065836, 8073378, 8085236.
(5) (R)-Pantoate + beta-Alanine <=> Pantothenate. ATP + (R)-Pantoate + beta-Alanine <=> AMP + Diphosphate + Pantothenate (R02473, EC 6.3.2.1). Catalysed by pantoate--beta-alanine ligase: 8060864.

beta-Oxidation, peroxisome, VLCFA (module M00861, partly present)
(1) (6Z,9Z,12Z,15Z,18Z,21Z)-Tetracosahexaenoyl-CoA => (2E,6Z,9Z,12Z,15Z,18Z,21Z)-Tetracosaheptaenoyl-CoA. (6Z,9Z,12Z,15Z,18Z,21Z)-Tetracosahexaenoyl-CoA + Oxygen <=> (2E,6Z,9Z,12Z,15Z,18Z,21Z)-Tetracosaheptaenoyl-CoA + Hydrogen peroxide (R07934, EC 1.3.3.6). Catalysed by acyl-CoA oxidase: 110430258, 110430730, 110435557, 8060086, 8065986, 8071215, 8071364, 8075120.
(2) (2E,6Z,9Z,12Z,15Z,18Z,21Z)-Tetracosaheptaenoyl-CoA => (3R,6Z,9Z,12Z,15Z,18Z,21Z)-3-Hydroxytetracosahexaenoyl-CoA. Reaction R07935. No gene is listed for this step.
(3) (3R,6Z,9Z,12Z,15Z,18Z,21Z)-3-Hydroxytetracosahexaenoyl-CoA => (6Z,9Z,12Z,15Z,18Z,21Z)-3-Oxotetracosahexaenoyl-CoA. Reaction R07936. No gene is listed for this step.
(4) (6Z,9Z,12Z,15Z,18Z,21Z)-3-Oxotetracosahexaenoyl-CoA => (4Z,7Z,10Z,13Z,16Z,19Z)-Docosahexaenoyl-CoA. (4Z,7Z,10Z,13Z,16Z,19Z)-Docosahexaenoyl-CoA + Acetyl-CoA <=> CoA + (6Z,9Z,12Z,15Z,18Z,21Z)-3-Oxotetracosahexaenoyl-CoA (R07937, EC 2.3.1.16). Catalysed by acetyl-CoA acyltransferase 1: 110434686, 8059276.
(5) New starting compound: (6Z,9Z,12Z,15Z,18Z)-Tetracosapentaenoyl-CoA => (2E,6Z,9Z,12Z,15Z,18Z)-Tetracosahexaenoyl-CoA. (6Z,9Z,12Z,15Z,18Z)-Tetracosapentaenoyl-CoA + Oxygen <=> (2E,6Z,9Z,12Z,15Z,18Z)-Tetracosahexaenoyl-CoA + Hydrogen peroxide (R07950, EC 1.3.3.6). Catalysed by acyl-CoA oxidase: 110430258, 110430730, 110435557, 8060086, 8065986, 8071215, 8071364, 8075120.
(6) (2E,6Z,9Z,12Z,15Z,18Z)-Tetracosahexaenoyl-CoA => (3R,6Z,9Z,12Z,15Z,18Z)-3-Hydroxytetracosapentaenoyl-CoA. Reaction R07951. No gene is listed for this step.
(7) (3R,6Z,9Z,12Z,15Z,18Z)-3-Hydroxytetracosapentaenoyl-CoA => (6Z,9Z,12Z,15Z,18Z)-3-Oxotetracosapentaenoyl-CoA. Reaction R07952. No gene is listed for this step.
(8) (6Z,9Z,12Z,15Z,18Z)-3-Oxotetracosapentaenoyl-CoA => (4Z,7Z,10Z,13Z,16Z)-Docosapentaenoyl-CoA. (4Z,7Z,10Z,13Z,16Z)-Docosapentaenoyl-CoA + Acetyl-CoA <=> CoA + (6Z,9Z,12Z,15Z,18Z)-3-Oxotetracosapentaenoyl-CoA (R07953, EC 2.3.1.16). Catalysed by acetyl-CoA acyltransferase 1: 110434686, 8059276.

Pantothenate biosynthesis, 2-oxoisovalerate/spermine => pantothenate (module M00913, partly present)
(1) 3-Methyl-2-oxobutanoic acid <=> 2-Dehydropantoate. Reaction R01226 (8079471, 8079472, 8079473), as in step 2 of module M00119.
(2) 2-Dehydropantoate <=> (R)-Pantoate. Reaction R02472. No gene is listed for this step.
(3) New starting compound: Spermine <=> 3-Aminopropanal. Spermine + Oxygen + H2O <=> Spermidine + 3-Aminopropanal + Hydrogen peroxide (R09076, EC 1.5.3.16, 1.5.3.17). Catalysed by spermine oxidase: 8059172; polyamine oxidase: 110429801, 8085037; polyamine oxidase: 8074727, 8082588, 8082590.
(4) 3-Aminopropanal <=> beta-Alanine. 3-Aminopropanal + NAD+ + H2O <=> beta-Alanine + NADH + H+ (R00904, EC 1.2.1.3). Catalysed by aldehyde dehydrogenase (NAD+): 110430835, 110434959, 8078880, 8079744, 8079901, 8083334; aldehyde dehydrogenase family 7 member A1: 8080995.
(5) (R)-Pantoate + beta-Alanine <=> Pantothenate. Reaction R02473 (8060864), as in step 5 of module M00119.

Phenylalanine biosynthesis, chorismate => phenylpyruvate => phenylalanine (module M00024, partly present)
(1) Chorismate <=> Prephenate. Reaction R01715 (8077626, 8079243, 8080609), as in step 1 of module M00910.
(2) Prephenate <=> Phenylpyruvate. Prephenate <=> Phenylpyruvate + H2O + CO2 (R01373, EC 4.2.1.51, 4.2.1.91). Catalysed by arogenate/prephenate dehydratase: 8059783, 8063180, 8075256, 8081446.
(3) Phenylpyruvate <=> L-Phenylalanine. L-Phenylalanine + 2-Oxoglutarate <=> Phenylpyruvate + L-Glutamate (R00694, EC 2.6.1.1, 2.6.1.5, 2.6.1.9). Catalysed by aspartate aminotransferase, chloroplastic: 110434826; tyrosine aminotransferase: 110435496, 110435653, 8055490, 8058608, 8059342, 8078226; histidinol-phosphate aminotransferase: 8073847; aspartate aminotransferase, cytoplasmic: 110433801; aspartate aminotransferase, mitochondrial: 110435098; bifunctional aspartate aminotransferase and glutamate/aspartate-prephenate aminotransferase: 8062394, 8077154.

Methionine degradation (module M00035, partly present)
(1) L-Methionine <=> S-Adenosyl-L-methionine. Reaction R00177 (110433826, 8060304, 8071284), as in step 1 of module M00034.
(2) S-Adenosyl-L-methionine <=> S-Adenosyl-L-homocysteine. S-Adenosyl-L-methionine + DNA cytosine <=> S-Adenosyl-L-homocysteine + 5-Methylcytosine in DNA (R04858, EC 2.1.1.37). Catalysed by DNA (cytosine-5)-methyltransferase 1: 8055427, 8058269, 8060753, 8061163, 8063966; DNA (cytosine-5)-methyltransferase 3: 8069497.
(3) S-Adenosyl-L-homocysteine <=> L-Homocysteine. S-Adenosyl-L-homocysteine + H2O <=> Adenosine + L-Homocysteine (R00192, EC 3.13.2.1). Catalysed by adenosylhomocysteinase: 110435716.
(4) L-Serine + L-Homocysteine <=> L-Cystathionine. Reaction R01290. No gene is listed for this step.

Inositol phosphate metabolism, PI=> PIP2 => Ins(1,4,5)P3 => Ins(1,3,4,5)P4 (module M00130, partly present)
(1) 1-Phosphatidyl-D-myo-inositol <=> 1-Phosphatidyl-1D-myo-inositol 4-phosphate. ATP + 1-Phosphatidyl-D-myo-inositol <=> ADP + 1-Phosphatidyl-1D-myo-inositol 4-phosphate (R03361, EC 2.7.1.67). Catalysed by phosphatidylinositol 4-kinase A: 8062911; phosphatidylinositol 4-kinase B: 8064376.
(2) 1-Phosphatidyl-1D-myo-inositol 4-phosphate <=> 1-Phosphatidyl-D-myo-inositol 4,5-bisphosphate. ATP + 1-Phosphatidyl-1D-myo-inositol 4-phosphate <=> ADP + 1-Phosphatidyl-D-myo-inositol 4,5-bisphosphate (R03469, EC 2.7.1.68). Catalysed by 1-phosphatidylinositol-4-phosphate 5-kinase: 110437579, 8062941, 8063406, 8069250, 8071406, 8073136, 8078816, 8080810, 8085645.
(3) 1-Phosphatidyl-D-myo-inositol 4,5-bisphosphate <=> D-myo-Inositol 1,4,5-trisphosphate. 1-Phosphatidyl-D-myo-inositol 4,5-bisphosphate + H2O <=> D-myo-Inositol 1,4,5-trisphosphate + 1,2-Diacyl-sn-glycerol (R03435, EC 3.1.4.11). Catalysed by phosphatidylinositol phospholipase C, delta: 110435591, 8071261, 8072899, 8081437, 8083037, 8084994.
(4) D-myo-Inositol 1,4,5-trisphosphate <=> 1D-myo-Inositol 1,3,4,5-tetrakisphosphate. Reaction R03433. No gene is listed for this step.

CMP-KDO biosynthesis, ribulose-5P => CMP-KDO (module M00063, partly present)
(1) D-Ribulose 5-phosphate <=> D-Arabinose 5-phosphate. D-Arabinose 5-phosphate <=> D-Ribulose 5-phosphate (R01530, EC 5.3.1.13). Catalysed by arabinose-5-phosphate isomerase: 8074658.
(2) D-Arabinose 5-phosphate <=> 3-Deoxy-D-manno-octulosonate 8-phosphate. 3-Deoxy-D-manno-octulosonate 8-phosphate + Orthophosphate <=> Phosphoenolpyruvate + D-Arabinose 5-phosphate + H2O (R03254, EC 2.5.1.55). Catalysed by 2-dehydro-3-deoxyphosphooctonate aldolase (KDO 8-P synthase): 110429722.
(3) 3-Deoxy-D-manno-octulosonate 8-phosphate <=> 3-Deoxy-D-manno-octulosonate. Reaction R03350. No gene is listed for this step.
(4) 3-Deoxy-D-manno-octulosonate <=> CMP-3-deoxy-D-manno-octulosonate. CTP + 3-Deoxy-D-manno-octulosonate <=> Diphosphate + CMP-3-deoxy-D-manno-octulosonate (R03351, EC 2.7.7.38). Catalysed by 3-deoxy-manno-octulosonate cytidylyltransferase (CMP-KDO synthetase): 8063591.

Isoleucine biosynthesis, pyruvate => 2-oxobutanoate (module M00535, partly present)
(1) Pyruvate <=> (R)-2-Methylmalate. Reaction R07399. No gene is listed for this step.
(2) (R)-2-Methylmalate <=> 2-Methylmaleate. (R)-2-Methylmalate <=> 2-Methylmaleate + H2O (R03896, EC 4.2.1.35). Catalysed by 3-isopropylmalate/(R)-2-methylmalate dehydratase large subunit: 8055065; 3-isopropylmalate/(R)-2-methylmalate dehydratase small subunit: 8073966.
(3) 2-Methylmaleate <=> D-erythro-3-Methylmalate. 2-Methylmaleate + H2O <=> D-erythro-3-Methylmalate (R03898, EC 4.2.1.35). Catalysed by 3-isopropylmalate/(R)-2-methylmalate dehydratase large subunit: 8055065; 3-isopropylmalate/(R)-2-methylmalate dehydratase small subunit: 8073966.
(4) D-erythro-3-Methylmalate <=> 2-Oxobutanoate. 2-Oxobutanoate + CO2 + NADH + H+ <=> D-erythro-3-Methylmalate + NAD+ (R00994, EC 1.1.1.85). Catalysed by 3-isopropylmalate dehydrogenase: 8055458.
